One subsystem of AGORA2 Escherichia coli 2362 75, a genome-scale metabolic model of Escherichia coli 2362 75, version 2.01: 15 reactions and 22 genes.

reaction | equation | compartment | EC | gene rule | PMID
4-amino-5-hydroxymethyl-2-methylpyrimidine synthetase | 5-amino-1-(5-phospho-D-ribosyl)imidazole + H2O → 4-Amino-5-hydroxymethyl-2-methylpyrimidine + glycolaldehyde + 0.5 O2 + phosphate | cytosol | - | EC236275_RS18635 | -
hydroxymethylpyrimidine kinase (ATP) | 4-Amino-5-hydroxymethyl-2-methylpyrimidine + ATP → 4-Amino-2-methyl-5-phosphomethylpyrimidine + ADP + H+ | cytosol | 2.7.1.49 | EC236275_RS09680 | -
phosphomethylpyrimidine kinase | 4-Amino-2-methyl-5-phosphomethylpyrimidine + ATP → 2-Methyl-4-amino-5-hydroxymethylpyrimidine diphosphate + ADP | cytosol | 2.7.4.7 | 670897.3.3024_18.peg | -
thiamine-phosphate diphosphorylase | 2-Methyl-4-amino-5-hydroxymethylpyrimidine diphosphate + 4-Methyl-5-(2-phosphoethyl)-thiazole + H+ → Diphosphate + Thiamin monophosphate | cytosol | 2.5.1.3 | EC236275_RS18630 | -
Thiamin Phosphatase | H2O + Thiamin monophosphate → phosphate + Thiamin | cytosol | 3.1.3.1, 3.1.3.100, 3.1.3.2 | WP_001298457.1 | -
thiamine kinase | ATP + Thiamin → ADP + H+ + Thiamin monophosphate | cytosol | 2.7.1.89 | WP_001116587.1 or EC236275_RS0126465 | -
thiamine-phosphate kinase | ATP + Thiamin monophosphate → ADP + Thiamine diphosphate | cytosol | 2.7.4.16 | EC236275_RS22155 or WP_000742109.1 | -
Thiamine-phosphate diphosphorylase | 2-Methyl-4-amino-5-hydroxymethylpyrimidine diphosphate + 4-Methyl-5-[2-(phosphonooxy)ethyl]-1,3-thiazole-2-carboxylate + 2 H+ ⇌ CO2 + Diphosphate + Thiamin monophosphate | cytosol | - | 670897.3.1064_5.peg | -
thiaminase | H2O + Thiamin → 4-Amino-5-hydroxymethyl-2-methylpyrimidine + 4-Methyl-5-(2-hydroxyethyl)-thiazole + H+ | cytosol | 3.5.99.2 | EC236275_RS19755 or WP_001237072.1 | -
hydroxyethylthiazole kinase | 4-Methyl-5-(2-hydroxyethyl)-thiazole + ATP → 4-Methyl-5-(2-phosphoethyl)-thiazole + ADP + H+ | cytosol | 2.7.1.50 | EC236275_RS09675 or WP_001195612.1 | -
4-amino-2-methyl-5-phosphomethylpyrimidine synthetase | 5-amino-1-(5-phospho-D-ribosyl)imidazole + H2O + NAD+ → 4-Amino-2-methyl-5-phosphomethylpyrimidine + 2 Formate + 3 H+ + NADH | cytosol | - | - | -
4-amino-2-methyl-5-phosphomethylpyrimidine synthetase | 5-amino-1-(5-phospho-D-ribosyl)imidazole + S-Adenosyl-L-methionine → 4-Amino-2-methyl-5-phosphomethylpyrimidine + carbon monoxide + 5-Deoxyadenosine + Formate + 2 H+ + L-methionine | cytosol | - | 670897.3.1063_16.peg | -
tRNA uracil 4-sulfurtransferase | Adenylyl-[ThiS protein] + S-sulfanylcysteine-[IscS protein] + NADPH ⇌ AMP + HS-[IscS protein] + NADP+ + Thiocarboxy-[ThiS protein] | cytosol | - | 670897.3.298_20.peg | -
Thiazole synthase | 1-deoxy-D-xylulose 5-phosphate + Iminoglycine + Thiocarboxy-[ThiS protein] ⇌ 2-[(2R,5Z)-2-Carboxy-4-methylthiazol-5(2H)-ylidene]ethyl phosphate + 2 H2O + H+ + [ThiS protein] | cytosol | - | 670897.3.1067.peg | -
thiazole phosphate synthesis | ATP + L-cysteine + 1-deoxy-D-xylulose 5-phosphate + L-tyrosine → 4-Hydroxy-benzyl alcohol + 4-Methyl-5-(2-phosphoethyl)-thiazole + L-alanine + AMP + CO2 + H2O + H+ + Diphosphate | cytosol | - | (WP_001166248.1 or EC236275_RS18620) and unknown gene and EC236275_RS18615 and EC236275_RS18625 and WP_000144571.1 and unknown gene | -

Genes: EC236275_RS18635, 670897.3.1063_16.peg, 670897.3.1067.peg, EC236275_RS09675, WP_001195612.1, EC236275_RS09680, 670897.3.3024_18.peg, 670897.3.298_20.peg, WP_001298457.1, WP_001166248.1, EC236275_RS18620, EC236275_RS18615, EC236275_RS18625, WP_000144571.1, WP_001116587.1, EC236275_RS0126465, EC236275_RS19755, WP_001237072.1, EC236275_RS22155, WP_000742109.1, EC236275_RS18630, 670897.3.1064_5.peg

Subsystem: Thiamine metabolism